One subsystem of NM10 (wtscott31/megasphaera-mjr8396c-gem), a genome-scale metabolic model of an organism or community that the file does not name: 3 reactions and 2 genes.

reaction | equation | compartment | EC | gene rule | PMID
4-amino-2-methyl-5-phosphomethylpyrimidine synthetase | H2O + NAD + AIR => 4 H+ + NADH + 2 Formate + 4-Amino-5-phosphomethyl-2-methylpyrimidine | cytosol | 4.1.99.17 | APHY01000058_1_24 | -
ATP:4-amino-2-methyl-5-phosphomethylpyrimidine phosphotransferase | H+ + ATP + 4-Amino-5-phosphomethyl-2-methylpyrimidine <=> ADP + 4-Amino-2-methyl-5-diphosphomethylpyrimidine | cytosol | 2.7.4.7 | APHY01000077_1_19 | -
thiC (gene name) | S-Adenosyl-L-methionine + AIR => 2 H+ + L-Methionine + Formate + 4-Amino-5-phosphomethyl-2-methylpyrimidine + 5'-Deoxyadenosine + CO | cytosol | 4.1.99.17 | APHY01000058_1_24 | -

Genes: APHY01000077_1_19, APHY01000058_1_24

Subsystem: 4-amino-2-methyl-5-diphosphomethylpyrimidine biosynthesis